One subsystem of Escherichia coli str. K-12 substr. MG1655 (flamholz/carboxecoli), a genome-scale metabolic model of Escherichia coli str. K-12 substr. MG1655: 8 reactions and 11 genes.

1. Glucose 6-phosphate dehydrogenase, EC 1.1.1.363, 1.1.1.49
   D-Glucose 6-phosphate + NADP+ ⇌ 6-phospho-D-glucono-1,5-lactone + H+ + NADPH  (cytosol)
   Genes: zwf [b1852]

2. 6-phosphogluconolactonase, EC 3.1.1.31
   6-phospho-D-glucono-1,5-lactone + H2O → 6-Phospho-D-gluconate + H+  (cytosol)
   Genes: pgl [b0767]

3. Phosphogluconate dehydrogenase, EC 1.1.1.351, 1.1.1.44
   6-Phospho-D-gluconate + NADP+ → CO2 + NADPH + D-Ribulose 5-phosphate  (cytosol)
   Genes: gnd [b2029]

4. Ribulose 5-phosphate 3-epimerase, EC 5.1.3.1
   D-Ribulose 5-phosphate ⇌ D-Xylulose 5-phosphate  (cytosol)
   Genes: rpe [b3386] or sgcE [b4301]

5. Transketolase, EC 2.2.1.1
   Alpha-D-Ribose 5-phosphate + D-Xylulose 5-phosphate ⇌ Glyceraldehyde 3-phosphate + Sedoheptulose 7-phosphate  (cytosol)
   Genes: tktA [b2935] or tktB [b2465]

6. Transaldolase, EC 2.2.1.2
   Glyceraldehyde 3-phosphate + Sedoheptulose 7-phosphate ⇌ D-Erythrose 4-phosphate + D-Fructose 6-phosphate  (cytosol)
   Genes: talA [b2464] or talB [b0008]

7. Transketolase, EC 2.2.1.1
   D-Erythrose 4-phosphate + D-Xylulose 5-phosphate ⇌ D-Fructose 6-phosphate + Glyceraldehyde 3-phosphate  (cytosol)
   Genes: tktA [b2935] or tktB [b2465]

8. Ribose-5-phosphate isomerase, EC 5.3.1.6
   Alpha-D-Ribose 5-phosphate ⇌ D-Ribulose 5-phosphate  (cytosol)
   Genes: rpiA [b2914] or rpiB [b4090]

Subsystem: Pentose Phosphate Pathway